iYLI647 (erik40021/Modeling_iGEM), a genome-scale metabolic model of an organism or community that the file does not name: subsystems with one or two reactions

Starch Metabolism
- 1 3 beta D Glucan + H2O -> D_Glucose in the cytoplasm. Endo 1 3 beta glucan glucohydrase, no gene assigned.
- 1 3 beta D Glucan + H2O -> D_Glucose in the extracellular. Exo 1 3 beta glucan glucohydrase, no gene assigned.

biomass
- 0.281481 1 3 beta D Glucan + 23.09 H2O + 0.0296749 L_Aspartate + 23.09 ATP + 0.0482 AMP + 0.002047 Trehalose + 0.038228 L_Glutamate + 0.0192388 L_Arginine + 0.038228 L_Glutamine + 0.0978467 L_Alanine + 0.0922043 Glycine + 0.00691714 L_Methionine + 0.0336301 L_Proline + 0.0296749 L_Asparagine + 0.0368 CMP + 0.000586502 L_Cysteine + 0.00138578 dAMP + 0.00143552 dCMP + 0.00127005 dGMP + 0.00142452 dTMP + 0.0352507 Ergosterol + 0.259113 Chitin monomer + 0.0593 GMP + 0.00837799 L_Histidine + 0.0144342 L_Isoleucine + 0.0310067 L_Leucine + 0.0430829 L_Lysine + 0.07037 Mannan + 5.77476e-05 Phosphatidate yeast specific + 0.000346485 Phosphatidylcholine yeast specific + 0.000236765 phosphatidylethanolamine yeast specific + 0.0127395 L_Phenylalanine + 3.46485e-05 phosphatidylserine yeast specific + 7.50719e-05 phosphatidyl 1D myo inositol yeast specific + 0.0472168 L_Serine + 0.02 Sulfate + 0.0340926 L_Threonine + 0.000234034 triglyceride yeast specific + 0.000324783 L_Tryptophan + 0.0063004 L_Tyrosine + 0.0397 UMP + 0.0280692 L_Valine + 0.00302929 zymosterol -> 23.09 H + 23.09 Phosphate + 23.09 ADP in the cytoplasm. biomass yarrowia carbon limiting, no gene assigned.
- 0.257114 1 3 beta D Glucan + 20.31 H2O + 0.0262877 L_Aspartate + 20.31 ATP + 0.00143204 AMP + 0.0018698 Trehalose + 0.0321922 L_Glutamate + 0.0180653 L_Arginine + 0.0321922 L_Glutamine + 0.09496 L_Alanine + 0.0826186 Glycine + 0.00285954 L_Methionine + 0.0286881 L_Proline + 0.0262877 L_Asparagine + 0.00147812 CMP + 0.000519556 L_Cysteine + 0.0165139 dAMP + 0.0171067 dCMP + 0.0151347 dGMP + 0.0169755 dTMP + 0.0606508 Ergosterol + 0.236682 Chitin monomer + 0.00131524 GMP + 0.00703108 L_Histidine + 0.0137338 L_Isoleucine + 0.0288883 L_Leucine + 0.0315278 L_Lysine + 0.0642783 Mannan + 8.46894e-05 Phosphatidate yeast specific + 0.000577881 Phosphatidylcholine yeast specific + 0.000577881 phosphatidylethanolamine yeast specific + 0.0120134 L_Phenylalanine + 0.000109598 phosphatidylserine yeast specific + 0.00012554 phosphatidyl 1D myo inositol yeast specific + 0.0467481 L_Serine + 0.02 Sulfate + 0.0317907 L_Threonine + 0.000389106 triglyceride yeast specific + 0.000287711 L_Tryptophan + 0.00623786 L_Tyrosine + 0.0015337 UMP + 0.0259463 L_Valine + 0.00348438 zymosterol -> 20.31 H + 20.31 Phosphate + 20.31 ADP in the cytoplasm. biomass yarrowia nitrogen limiting, no gene assigned.

Asparagine metabolism
- ATP + L_Asparagine + tRNA Asn -> AMP + Diphosphate + L Asparaginyl tRNA Asn in the cytoplasm. Asparaginyl tRNA synthetase (EC 6.1.1.22), no gene assigned.
- ATP + L_Asparagine + tRNA Asn -> AMP + Diphosphate + L Asparaginyl tRNA Asn in the mitochondrion. asparaginyl tRNA synthetase miotchondrial (EC 6.1.1.22), no gene assigned.

Aminosugar Metabolism
- H2O + Chitin monomer -> H + Acetate + Chitosan in the cytoplasm. chitin deacetylase, no gene assigned.

Methane Metabolism
- H2O + S_Formylglutathione <-> H + Formate + Reduced_glutathione in the cytoplasm. S Formylglutathione hydralase, no gene assigned.
- Nicotinamide adenine dinucleotide + Formate -> CO2 + Nicotinamide adenine dinucleotide reduced in the cytoplasm. formate dehydrogenase (EC 1.2.1.2), no gene assigned.

Glucosamine Metabolism
- H2O + D Glucosamine 6 phosphate -> Ammonium + D Fructose 6 phosphate in the cytoplasm. glucosamine 6 phosphate deaminase (EC 3.5.99.6), no gene assigned.

Mannitol Metabolism
- Nicotinamide adenine dinucleotide + D Mannitol 1 phosphate <-> H + Nicotinamide adenine dinucleotide reduced + D Fructose 6 phosphate in the cytoplasm. mannitol 1 phosphate 5 dehydrogenase (EC 1.1.1.17), no gene assigned.

Transport peroxisomal
- O2 [cytoplasm] <-> O2 [peroxisome]. oxygen transport peroxisome, no gene assigned.

Dicarboxylic acid degradation (C10DCA)
- Coenzyme_A + ATP + Decanedioate <-> AMP + Diphosphate + Decanedioyl-Coa in the peroxisome. Dicarboxylic-acid--CoA ligase (decandioate), no gene assigned.

Dicarboxylic acid degradation (C12DCA)
- Coenzyme_A + ATP + Dodecanedioate <-> AMP + Diphosphate + Dodecanedioyl-Coa in the peroxisome. Dicarboxylic-acid--CoA ligase (dodecandioate), no gene assigned.

Dicarboxylic acid degradation (C16DCA)
- Coenzyme_A + ATP + DHexadecanedioate <-> AMP + Diphosphate + Hexadecanedioyl-Coa in the peroxisome. Dicarboxylic-acid--CoA ligase (hexadecandioate), no gene assigned.